JX_bin_12_pep (JianfengLiu1/Biohydrogen_GEMs_iMeta): Transport of unknown mechanism
Organism: an organism or community that the file does not name
3 reactions.
The model file names no subsystems; reactions are grouped by the subsystem or pathway that their identifiers have in BiGG, VMH, KEGG or MetaCyc, so a group may be only a fragment of its pathway.

reaction | equation | compartment | EC | gene rule | PMID
BTNTe: Release of biotin across the basolatral membrane | Biotin [cytosol] ⇌ Biotin [extracellular space] | several | - | - | -
HAMt | Hydroxylamine [extracellular space] → Hydroxylamine [cytosol] | several | - | - | -
PNTOte: Transport of (R)-Pantothenate | (R)-Pantothenate [extracellular space] ⇌ (R)-Pantothenate [cytosol] | several | - | - | -